One subsystem of Model Exported from COBRA Toolbox (emilpaulitz/PCM), a genome-scale metabolic model of an organism or community that the file does not name: 5926 reactions and 125 genes (part 194 of 223).

reaction | equation | compartment | EC | gene rule | PMID
photosystem II | 2 H2O, water [chloroplast] + 4 H+, proton [chloroplast] + 4 Photon [chloroplast] + 2 Plastoquinone-9 [chloroplast] + 0.00847227 prot_G00024 [chloroplast] + 0.00585607 prot_G00137 [chloroplast] + 0.00852701 prot_G00232 [chloroplast] + 0.0043989 prot_G00284 [chloroplast] + 0.00411388 prot_G00503 [chloroplast] + 0.00354605 prot_G00579 [chloroplast] + 0.0105973 prot_G00800 [chloroplast] + 0.00334461 prot_G00816 [chloroplast] + 0.00747528 prot_G01199 [chloroplast] + 0.0118793 prot_G01575 [chloroplast] + 0.0162694 prot_G01576 [chloroplast] + 0.0033811 prot_G01765 [chloroplast] + 0.014829 prot_G01779 [chloroplast] + 0.0144323 prot_P56761 [chloroplast] + 0.00342562 prot_P56779 [chloroplast] + 0.00150243 prot_P56781 [chloroplast] + 0.0025454 prot_P56782 [chloroplast] + 0.00239724 prot_P56790 [chloroplast] + 0.00163125 prot_P60129 [chloroplast] + 0.00139477 prot_P61839 [chloroplast] + 0.00161446 prot_P62095 [chloroplast] + 0.00152104 prot_P62100 [chloroplast] + 0.00138054 prot_P62109 [chloroplast] + 0.00172321 prot_P62113 [chloroplast] => O2, oxygen [chloroplast] + 4 H+, proton [thylakoidLumen] + 2 Plastoquinol-9 [chloroplast] | several | 1.10.3.9 | ATTanz_1_CG10110 and ATTanz_1_CG10430 and ATTanz_1_CG10730 and ATTanz_1_CG11360 and ATTanz_1_1G15490 and ATTanz_1_1G42390 and ATTanz_1_1G59910 and ATTanz_1_1G70640 and ATTanz_1_2G14190 and ATTanz_1_2G29960 and ATTanz_1_3G30260 and ATTanz_1_3G46540 and ATTanz_1_4G14150 and AtCg00070 and AtCg00080 and AtCg00220 and AtCg00270 and AtCg00300 and AtCg00550 and AtCg00560 and AtCg00570 and AtCg00580 and AtCg00690 and AtCg00700 | -
photosystem II | 2 H2O, water [chloroplast] + 4 H+, proton [chloroplast] + 4 Photon [chloroplast] + 2 Plastoquinone-9 [chloroplast] + 0.00847227 prot_G00024 [chloroplast] + 0.00585607 prot_G00137 [chloroplast] + 0.00852701 prot_G00232 [chloroplast] + 0.0043989 prot_G00284 [chloroplast] + 0.00411388 prot_G00503 [chloroplast] + 0.00354605 prot_G00579 [chloroplast] + 0.0105973 prot_G00800 [chloroplast] + 0.00334461 prot_G00816 [chloroplast] + 0.00747528 prot_G01199 [chloroplast] + 0.0033811 prot_G01568 [chloroplast] + 0.0266649 prot_G01619 [chloroplast] + 0.0170967 prot_G01717 [chloroplast] + 0.0118793 prot_G01726 [chloroplast] + 0.0144323 prot_P56761 [chloroplast] + 0.00342562 prot_P56779 [chloroplast] + 0.00150243 prot_P56781 [chloroplast] + 0.0025454 prot_P56782 [chloroplast] + 0.00239724 prot_P56790 [chloroplast] + 0.00163125 prot_P60129 [chloroplast] + 0.00139477 prot_P61839 [chloroplast] + 0.00161446 prot_P62095 [chloroplast] + 0.00152104 prot_P62100 [chloroplast] + 0.00138054 prot_P62109 [chloroplast] + 0.00172321 prot_P62113 [chloroplast] => O2, oxygen [chloroplast] + 4 H+, proton [thylakoidLumen] + 2 Plastoquinol-9 [chloroplast] | several | 1.10.3.9 | ATTanz_1_CG10040 and ATTanz_1_CG10500 and ATTanz_1_CG10940 and ATTanz_1_CG11150 and ATTanz_1_1G15490 and ATTanz_1_1G42390 and ATTanz_1_1G59910 and ATTanz_1_1G70640 and ATTanz_1_2G14190 and ATTanz_1_2G29960 and ATTanz_1_3G30260 and ATTanz_1_3G46540 and ATTanz_1_4G14150 and AtCg00070 and AtCg00080 and AtCg00220 and AtCg00270 and AtCg00300 and AtCg00550 and AtCg00560 and AtCg00570 and AtCg00580 and AtCg00690 and AtCg00700 | -
photosystem II | 2 H2O, water [chloroplast] + 4 H+, proton [chloroplast] + 4 Photon [chloroplast] + 2 Plastoquinone-9 [chloroplast] + 0.00847227 prot_G00024 [chloroplast] + 0.00585607 prot_G00137 [chloroplast] + 0.00852701 prot_G00232 [chloroplast] + 0.0043989 prot_G00284 [chloroplast] + 0.00411388 prot_G00503 [chloroplast] + 0.00354605 prot_G00579 [chloroplast] + 0.0105973 prot_G00800 [chloroplast] + 0.00334461 prot_G00816 [chloroplast] + 0.00747528 prot_G01199 [chloroplast] + 0.0266649 prot_G01619 [chloroplast] + 0.0170967 prot_G01639 [chloroplast] + 0.0118793 prot_G01726 [chloroplast] + 0.0033811 prot_G01740 [chloroplast] + 0.0144323 prot_P56761 [chloroplast] + 0.00342562 prot_P56779 [chloroplast] + 0.00150243 prot_P56781 [chloroplast] + 0.0025454 prot_P56782 [chloroplast] + 0.00239724 prot_P56790 [chloroplast] + 0.00163125 prot_P60129 [chloroplast] + 0.00139477 prot_P61839 [chloroplast] + 0.00161446 prot_P62095 [chloroplast] + 0.00152104 prot_P62100 [chloroplast] + 0.00138054 prot_P62109 [chloroplast] + 0.00172321 prot_P62113 [chloroplast] => O2, oxygen [chloroplast] + 4 H+, proton [thylakoidLumen] + 2 Plastoquinol-9 [chloroplast] | several | 1.10.3.9 | ATTanz_1_CG10040 and ATTanz_1_CG10500 and ATTanz_1_CG10930 and ATTanz_1_CG11160 and ATTanz_1_1G15490 and ATTanz_1_1G42390 and ATTanz_1_1G59910 and ATTanz_1_1G70640 and ATTanz_1_2G14190 and ATTanz_1_2G29960 and ATTanz_1_3G30260 and ATTanz_1_3G46540 and ATTanz_1_4G14150 and AtCg00070 and AtCg00080 and AtCg00220 and AtCg00270 and AtCg00300 and AtCg00550 and AtCg00560 and AtCg00570 and AtCg00580 and AtCg00690 and AtCg00700 | -
photosystem II | 2 H2O, water [chloroplast] + 4 H+, proton [chloroplast] + 4 Photon [chloroplast] + 2 Plastoquinone-9 [chloroplast] + 0.00847227 prot_G00024 [chloroplast] + 0.00585607 prot_G00137 [chloroplast] + 0.00852701 prot_G00232 [chloroplast] + 0.0043989 prot_G00284 [chloroplast] + 0.00411388 prot_G00503 [chloroplast] + 0.00354605 prot_G00579 [chloroplast] + 0.0105973 prot_G00800 [chloroplast] + 0.00334461 prot_G00816 [chloroplast] + 0.00747528 prot_G01199 [chloroplast] + 0.0162694 prot_G01576 [chloroplast] + 0.0266649 prot_G01619 [chloroplast] + 0.0118793 prot_G01726 [chloroplast] + 0.0033811 prot_G01765 [chloroplast] + 0.0144323 prot_P56761 [chloroplast] + 0.00342562 prot_P56779 [chloroplast] + 0.00150243 prot_P56781 [chloroplast] + 0.0025454 prot_P56782 [chloroplast] + 0.00239724 prot_P56790 [chloroplast] + 0.00163125 prot_P60129 [chloroplast] + 0.00139477 prot_P61839 [chloroplast] + 0.00161446 prot_P62095 [chloroplast] + 0.00152104 prot_P62100 [chloroplast] + 0.00138054 prot_P62109 [chloroplast] + 0.00172321 prot_P62113 [chloroplast] => O2, oxygen [chloroplast] + 4 H+, proton [thylakoidLumen] + 2 Plastoquinol-9 [chloroplast] | several | 1.10.3.9 | ATTanz_1_CG10040 and ATTanz_1_CG10500 and ATTanz_1_CG10730 and ATTanz_1_CG11360 and ATTanz_1_1G15490 and ATTanz_1_1G42390 and ATTanz_1_1G59910 and ATTanz_1_1G70640 and ATTanz_1_2G14190 and ATTanz_1_2G29960 and ATTanz_1_3G30260 and ATTanz_1_3G46540 and ATTanz_1_4G14150 and AtCg00070 and AtCg00080 and AtCg00220 and AtCg00270 and AtCg00300 and AtCg00550 and AtCg00560 and AtCg00570 and AtCg00580 and AtCg00690 and AtCg00700 | -
photosystem II | 2 H2O, water [chloroplast] + 4 H+, proton [chloroplast] + 4 Photon [chloroplast] + 2 Plastoquinone-9 [chloroplast] + 0.00847227 prot_G00024 [chloroplast] + 0.00585607 prot_G00137 [chloroplast] + 0.00852701 prot_G00232 [chloroplast] + 0.0043989 prot_G00284 [chloroplast] + 0.00411388 prot_G00503 [chloroplast] + 0.00354605 prot_G00579 [chloroplast] + 0.0105973 prot_G00800 [chloroplast] + 0.00334461 prot_G00816 [chloroplast] + 0.00747528 prot_G01199 [chloroplast] + 0.0033811 prot_G01568 [chloroplast] + 0.0162694 prot_G01576 [chloroplast] + 0.0106965 prot_G01588 [chloroplast] + 0.0266649 prot_G01696 [chloroplast] + 0.0144323 prot_P56761 [chloroplast] + 0.00342562 prot_P56779 [chloroplast] + 0.00150243 prot_P56781 [chloroplast] + 0.0025454 prot_P56782 [chloroplast] + 0.00239724 prot_P56790 [chloroplast] + 0.00163125 prot_P60129 [chloroplast] + 0.00139477 prot_P61839 [chloroplast] + 0.00161446 prot_P62095 [chloroplast] + 0.00152104 prot_P62100 [chloroplast] + 0.00138054 prot_P62109 [chloroplast] + 0.00172321 prot_P62113 [chloroplast] => O2, oxygen [chloroplast] + 4 H+, proton [thylakoidLumen] + 2 Plastoquinol-9 [chloroplast] | several | 1.10.3.9 | ATTanz_1_CG10360 and ATTanz_1_CG10590 and ATTanz_1_CG10730 and ATTanz_1_CG10940 and ATTanz_1_1G15490 and ATTanz_1_1G42390 and ATTanz_1_1G59910 and ATTanz_1_1G70640 and ATTanz_1_2G14190 and ATTanz_1_2G29960 and ATTanz_1_3G30260 and ATTanz_1_3G46540 and ATTanz_1_4G14150 and AtCg00070 and AtCg00080 and AtCg00220 and AtCg00270 and AtCg00300 and AtCg00550 and AtCg00560 and AtCg00570 and AtCg00580 and AtCg00690 and AtCg00700 | -
photosystem II | 2 H2O, water [chloroplast] + 4 H+, proton [chloroplast] + 4 Photon [chloroplast] + 2 Plastoquinone-9 [chloroplast] + 0.00847227 prot_G00024 [chloroplast] + 0.00585607 prot_G00137 [chloroplast] + 0.00852701 prot_G00232 [chloroplast] + 0.0043989 prot_G00284 [chloroplast] + 0.00411388 prot_G00503 [chloroplast] + 0.00354605 prot_G00579 [chloroplast] + 0.0105973 prot_G00800 [chloroplast] + 0.00334461 prot_G00816 [chloroplast] + 0.00747528 prot_G01199 [chloroplast] + 0.0162694 prot_G01576 [chloroplast] + 0.0118793 prot_G01589 [chloroplast] + 0.0033811 prot_G01740 [chloroplast] + 0.014829 prot_G01779 [chloroplast] + 0.0144323 prot_P56761 [chloroplast] + 0.00342562 prot_P56779 [chloroplast] + 0.00150243 prot_P56781 [chloroplast] + 0.0025454 prot_P56782 [chloroplast] + 0.00239724 prot_P56790 [chloroplast] + 0.00163125 prot_P60129 [chloroplast] + 0.00139477 prot_P61839 [chloroplast] + 0.00161446 prot_P62095 [chloroplast] + 0.00152104 prot_P62100 [chloroplast] + 0.00138054 prot_P62109 [chloroplast] + 0.00172321 prot_P62113 [chloroplast] => O2, oxygen [chloroplast] + 4 H+, proton [thylakoidLumen] + 2 Plastoquinol-9 [chloroplast] | several | 1.10.3.9 | ATTanz_1_CG10300 and ATTanz_1_CG10430 and ATTanz_1_CG10730 and ATTanz_1_CG11160 and ATTanz_1_1G15490 and ATTanz_1_1G42390 and ATTanz_1_1G59910 and ATTanz_1_1G70640 and ATTanz_1_2G14190 and ATTanz_1_2G29960 and ATTanz_1_3G30260 and ATTanz_1_3G46540 and ATTanz_1_4G14150 and AtCg00070 and AtCg00080 and AtCg00220 and AtCg00270 and AtCg00300 and AtCg00550 and AtCg00560 and AtCg00570 and AtCg00580 and AtCg00690 and AtCg00700 | -
photosystem II | 2 H2O, water [chloroplast] + 4 H+, proton [chloroplast] + 4 Photon [chloroplast] + 2 Plastoquinone-9 [chloroplast] + 0.00847227 prot_G00024 [chloroplast] + 0.00585607 prot_G00137 [chloroplast] + 0.00852701 prot_G00232 [chloroplast] + 0.0043989 prot_G00284 [chloroplast] + 0.00411388 prot_G00503 [chloroplast] + 0.00354605 prot_G00579 [chloroplast] + 0.0105973 prot_G00800 [chloroplast] + 0.00334461 prot_G00816 [chloroplast] + 0.00747528 prot_G01199 [chloroplast] + 0.0162694 prot_G01576 [chloroplast] + 0.0266649 prot_G01698 [chloroplast] + 0.0118793 prot_G01706 [chloroplast] + 0.0033811 prot_G01740 [chloroplast] + 0.0144323 prot_P56761 [chloroplast] + 0.00342562 prot_P56779 [chloroplast] + 0.00150243 prot_P56781 [chloroplast] + 0.0025454 prot_P56782 [chloroplast] + 0.00239724 prot_P56790 [chloroplast] + 0.00163125 prot_P60129 [chloroplast] + 0.00139477 prot_P61839 [chloroplast] + 0.00161446 prot_P62095 [chloroplast] + 0.00152104 prot_P62100 [chloroplast] + 0.00138054 prot_P62109 [chloroplast] + 0.00172321 prot_P62113 [chloroplast] => O2, oxygen [chloroplast] + 4 H+, proton [thylakoidLumen] + 2 Plastoquinol-9 [chloroplast] | several | 1.10.3.9 | ATTanz_1_CG10190 and ATTanz_1_CG10540 and ATTanz_1_CG10730 and ATTanz_1_CG11160 and ATTanz_1_1G15490 and ATTanz_1_1G42390 and ATTanz_1_1G59910 and ATTanz_1_1G70640 and ATTanz_1_2G14190 and ATTanz_1_2G29960 and ATTanz_1_3G30260 and ATTanz_1_3G46540 and ATTanz_1_4G14150 and AtCg00070 and AtCg00080 and AtCg00220 and AtCg00270 and AtCg00300 and AtCg00550 and AtCg00560 and AtCg00570 and AtCg00580 and AtCg00690 and AtCg00700 | -
photosystem II | 2 H2O, water [chloroplast] + 4 H+, proton [chloroplast] + 4 Photon [chloroplast] + 2 Plastoquinone-9 [chloroplast] + 0.00847227 prot_G00024 [chloroplast] + 0.00585607 prot_G00137 [chloroplast] + 0.00852701 prot_G00232 [chloroplast] + 0.0043989 prot_G00284 [chloroplast] + 0.00411388 prot_G00503 [chloroplast] + 0.00354605 prot_G00579 [chloroplast] + 0.0105973 prot_G00800 [chloroplast] + 0.00334461 prot_G00816 [chloroplast] + 0.00747528 prot_G01199 [chloroplast] + 0.0033811 prot_G01568 [chloroplast] + 0.0118793 prot_G01575 [chloroplast] + 0.0170967 prot_G01601 [chloroplast] + 0.0266649 prot_G01698 [chloroplast] + 0.0144323 prot_P56761 [chloroplast] + 0.00342562 prot_P56779 [chloroplast] + 0.00150243 prot_P56781 [chloroplast] + 0.0025454 prot_P56782 [chloroplast] + 0.00239724 prot_P56790 [chloroplast] + 0.00163125 prot_P60129 [chloroplast] + 0.00139477 prot_P61839 [chloroplast] + 0.00161446 prot_P62095 [chloroplast] + 0.00152104 prot_P62100 [chloroplast] + 0.00138054 prot_P62109 [chloroplast] + 0.00172321 prot_P62113 [chloroplast] => O2, oxygen [chloroplast] + 4 H+, proton [thylakoidLumen] + 2 Plastoquinol-9 [chloroplast] | several | 1.10.3.9 | ATTanz_1_CG10110 and ATTanz_1_CG10540 and ATTanz_1_CG10940 and ATTanz_1_CG11030 and ATTanz_1_1G15490 and ATTanz_1_1G42390 and ATTanz_1_1G59910 and ATTanz_1_1G70640 and ATTanz_1_2G14190 and ATTanz_1_2G29960 and ATTanz_1_3G30260 and ATTanz_1_3G46540 and ATTanz_1_4G14150 and AtCg00070 and AtCg00080 and AtCg00220 and AtCg00270 and AtCg00300 and AtCg00550 and AtCg00560 and AtCg00570 and AtCg00580 and AtCg00690 and AtCg00700 | -
photosystem II | 2 H2O, water [chloroplast] + 4 H+, proton [chloroplast] + 4 Photon [chloroplast] + 2 Plastoquinone-9 [chloroplast] + 0.00847227 prot_G00024 [chloroplast] + 0.00585607 prot_G00137 [chloroplast] + 0.00852701 prot_G00232 [chloroplast] + 0.0043989 prot_G00284 [chloroplast] + 0.00411388 prot_G00503 [chloroplast] + 0.00354605 prot_G00579 [chloroplast] + 0.0105973 prot_G00800 [chloroplast] + 0.00334461 prot_G00816 [chloroplast] + 0.00747528 prot_G01199 [chloroplast] + 0.0118793 prot_G01575 [chloroplast] + 0.0033811 prot_G01636 [chloroplast] + 0.0170967 prot_G01639 [chloroplast] + 0.0266649 prot_G01698 [chloroplast] + 0.0144323 prot_P56761 [chloroplast] + 0.00342562 prot_P56779 [chloroplast] + 0.00150243 prot_P56781 [chloroplast] + 0.0025454 prot_P56782 [chloroplast] + 0.00239724 prot_P56790 [chloroplast] + 0.00163125 prot_P60129 [chloroplast] + 0.00139477 prot_P61839 [chloroplast] + 0.00161446 prot_P62095 [chloroplast] + 0.00152104 prot_P62100 [chloroplast] + 0.00138054 prot_P62109 [chloroplast] + 0.00172321 prot_P62113 [chloroplast] => O2, oxygen [chloroplast] + 4 H+, proton [thylakoidLumen] + 2 Plastoquinol-9 [chloroplast] | several | 1.10.3.9 | ATTanz_1_CG10110 and ATTanz_1_CG10540 and ATTanz_1_CG10930 and ATTanz_1_CG11040 and ATTanz_1_1G15490 and ATTanz_1_1G42390 and ATTanz_1_1G59910 and ATTanz_1_1G70640 and ATTanz_1_2G14190 and ATTanz_1_2G29960 and ATTanz_1_3G30260 and ATTanz_1_3G46540 and ATTanz_1_4G14150 and AtCg00070 and AtCg00080 and AtCg00220 and AtCg00270 and AtCg00300 and AtCg00550 and AtCg00560 and AtCg00570 and AtCg00580 and AtCg00690 and AtCg00700 | -
photosystem II | 2 H2O, water [chloroplast] + 4 H+, proton [chloroplast] + 4 Photon [chloroplast] + 2 Plastoquinone-9 [chloroplast] + 0.00847227 prot_G00024 [chloroplast] + 0.00585607 prot_G00137 [chloroplast] + 0.00852701 prot_G00232 [chloroplast] + 0.0043989 prot_G00284 [chloroplast] + 0.00411388 prot_G00503 [chloroplast] + 0.00354605 prot_G00579 [chloroplast] + 0.00334461 prot_G00816 [chloroplast] + 0.00721216 prot_G01079 [chloroplast] + 0.0106338 prot_G01365 [chloroplast] + 0.0118793 prot_G01575 [chloroplast] + 0.0266649 prot_G01619 [chloroplast] + 0.0170967 prot_G01673 [chloroplast] + 0.0033811 prot_G01722 [chloroplast] + 0.0144323 prot_P56761 [chloroplast] + 0.00342562 prot_P56779 [chloroplast] + 0.00150243 prot_P56781 [chloroplast] + 0.0025454 prot_P56782 [chloroplast] + 0.00239724 prot_P56790 [chloroplast] + 0.00163125 prot_P60129 [chloroplast] + 0.00139477 prot_P61839 [chloroplast] + 0.00161446 prot_P62095 [chloroplast] + 0.00152104 prot_P62100 [chloroplast] + 0.00138054 prot_P62109 [chloroplast] + 0.00172321 prot_P62113 [chloroplast] => O2, oxygen [chloroplast] + 4 H+, proton [thylakoidLumen] + 2 Plastoquinol-9 [chloroplast] | several | 1.10.3.9 | ATTanz_1_CG10110 and ATTanz_1_CG10500 and ATTanz_1_CG11250 and ATTanz_1_CG11460 and ATTanz_1_1G15490 and ATTanz_1_1G42390 and ATTanz_1_1G59910 and ATTanz_1_1G70640 and ATTanz_1_2G14190 and ATTanz_1_2G29960 and ATTanz_1_3G30260 and ATTanz_1_4G28350 and ATTanz_1_5G66040 and AtCg00070 and AtCg00080 and AtCg00220 and AtCg00270 and AtCg00300 and AtCg00550 and AtCg00560 and AtCg00570 and AtCg00580 and AtCg00690 and AtCg00700 | -
photosystem II | 2 H2O, water [chloroplast] + 4 H+, proton [chloroplast] + 4 Photon [chloroplast] + 2 Plastoquinone-9 [chloroplast] + 0.00847227 prot_G00024 [chloroplast] + 0.00585607 prot_G00137 [chloroplast] + 0.00852701 prot_G00232 [chloroplast] + 0.0043989 prot_G00284 [chloroplast] + 0.00411388 prot_G00503 [chloroplast] + 0.00354605 prot_G00579 [chloroplast] + 0.0105973 prot_G00800 [chloroplast] + 0.00334461 prot_G00816 [chloroplast] + 0.00747528 prot_G01199 [chloroplast] + 0.0162694 prot_G01576 [chloroplast] + 0.0033811 prot_G01664 [chloroplast] + 0.0266649 prot_G01696 [chloroplast] + 0.0118793 prot_G01726 [chloroplast] + 0.0144323 prot_P56761 [chloroplast] + 0.00342562 prot_P56779 [chloroplast] + 0.00150243 prot_P56781 [chloroplast] + 0.0025454 prot_P56782 [chloroplast] + 0.00239724 prot_P56790 [chloroplast] + 0.00163125 prot_P60129 [chloroplast] + 0.00139477 prot_P61839 [chloroplast] + 0.00161446 prot_P62095 [chloroplast] + 0.00152104 prot_P62100 [chloroplast] + 0.00138054 prot_P62109 [chloroplast] + 0.00172321 prot_P62113 [chloroplast] => O2, oxygen [chloroplast] + 4 H+, proton [thylakoidLumen] + 2 Plastoquinol-9 [chloroplast] | several | 1.10.3.9 | ATTanz_1_CG10040 and ATTanz_1_CG10590 and ATTanz_1_CG10730 and ATTanz_1_CG11260 and ATTanz_1_1G15490 and ATTanz_1_1G42390 and ATTanz_1_1G59910 and ATTanz_1_1G70640 and ATTanz_1_2G14190 and ATTanz_1_2G29960 and ATTanz_1_3G30260 and ATTanz_1_3G46540 and ATTanz_1_4G14150 and AtCg00070 and AtCg00080 and AtCg00220 and AtCg00270 and AtCg00300 and AtCg00550 and AtCg00560 and AtCg00570 and AtCg00580 and AtCg00690 and AtCg00700 | -
photosystem II | 2 H2O, water [chloroplast] + 4 H+, proton [chloroplast] + 4 Photon [chloroplast] + 2 Plastoquinone-9 [chloroplast] + 0.00847227 prot_G00024 [chloroplast] + 0.00585607 prot_G00137 [chloroplast] + 0.00852701 prot_G00232 [chloroplast] + 0.0043989 prot_G00284 [chloroplast] + 0.00411388 prot_G00503 [chloroplast] + 0.00354605 prot_G00579 [chloroplast] + 0.0105973 prot_G00800 [chloroplast] + 0.00334461 prot_G00816 [chloroplast] + 0.00747528 prot_G01199 [chloroplast] + 0.0162694 prot_G01576 [chloroplast] + 0.0118793 prot_G01589 [chloroplast] + 0.0033811 prot_G01636 [chloroplast] + 0.0266649 prot_G01698 [chloroplast] + 0.0144323 prot_P56761 [chloroplast] + 0.00342562 prot_P56779 [chloroplast] + 0.00150243 prot_P56781 [chloroplast] + 0.0025454 prot_P56782 [chloroplast] + 0.00239724 prot_P56790 [chloroplast] + 0.00163125 prot_P60129 [chloroplast] + 0.00139477 prot_P61839 [chloroplast] + 0.00161446 prot_P62095 [chloroplast] + 0.00152104 prot_P62100 [chloroplast] + 0.00138054 prot_P62109 [chloroplast] + 0.00172321 prot_P62113 [chloroplast] => O2, oxygen [chloroplast] + 4 H+, proton [thylakoidLumen] + 2 Plastoquinol-9 [chloroplast] | several | 1.10.3.9 | ATTanz_1_CG10300 and ATTanz_1_CG10540 and ATTanz_1_CG10730 and ATTanz_1_CG11040 and ATTanz_1_1G15490 and ATTanz_1_1G42390 and ATTanz_1_1G59910 and ATTanz_1_1G70640 and ATTanz_1_2G14190 and ATTanz_1_2G29960 and ATTanz_1_3G30260 and ATTanz_1_3G46540 and ATTanz_1_4G14150 and AtCg00070 and AtCg00080 and AtCg00220 and AtCg00270 and AtCg00300 and AtCg00550 and AtCg00560 and AtCg00570 and AtCg00580 and AtCg00690 and AtCg00700 | -
photosystem II | 2 H2O, water [chloroplast] + 4 H+, proton [chloroplast] + 4 Photon [chloroplast] + 2 Plastoquinone-9 [chloroplast] + 0.00847227 prot_G00024 [chloroplast] + 0.00585607 prot_G00137 [chloroplast] + 0.00852701 prot_G00232 [chloroplast] + 0.0043989 prot_G00284 [chloroplast] + 0.00411388 prot_G00503 [chloroplast] + 0.00354605 prot_G00579 [chloroplast] + 0.0105973 prot_G00800 [chloroplast] + 0.00334461 prot_G00816 [chloroplast] + 0.00747528 prot_G01199 [chloroplast] + 0.0162694 prot_G01576 [chloroplast] + 0.0033811 prot_G01664 [chloroplast] + 0.0118793 prot_G01706 [chloroplast] + 0.014829 prot_G01779 [chloroplast] + 0.0144323 prot_P56761 [chloroplast] + 0.00342562 prot_P56779 [chloroplast] + 0.00150243 prot_P56781 [chloroplast] + 0.0025454 prot_P56782 [chloroplast] + 0.00239724 prot_P56790 [chloroplast] + 0.00163125 prot_P60129 [chloroplast] + 0.00139477 prot_P61839 [chloroplast] + 0.00161446 prot_P62095 [chloroplast] + 0.00152104 prot_P62100 [chloroplast] + 0.00138054 prot_P62109 [chloroplast] + 0.00172321 prot_P62113 [chloroplast] => O2, oxygen [chloroplast] + 4 H+, proton [thylakoidLumen] + 2 Plastoquinol-9 [chloroplast] | several | 1.10.3.9 | ATTanz_1_CG10190 and ATTanz_1_CG10430 and ATTanz_1_CG10730 and ATTanz_1_CG11260 and ATTanz_1_1G15490 and ATTanz_1_1G42390 and ATTanz_1_1G59910 and ATTanz_1_1G70640 and ATTanz_1_2G14190 and ATTanz_1_2G29960 and ATTanz_1_3G30260 and ATTanz_1_3G46540 and ATTanz_1_4G14150 and AtCg00070 and AtCg00080 and AtCg00220 and AtCg00270 and AtCg00300 and AtCg00550 and AtCg00560 and AtCg00570 and AtCg00580 and AtCg00690 and AtCg00700 | -
photosystem II | 2 H2O, water [chloroplast] + 4 H+, proton [chloroplast] + 4 Photon [chloroplast] + 2 Plastoquinone-9 [chloroplast] + 0.00847227 prot_G00024 [chloroplast] + 0.00585607 prot_G00137 [chloroplast] + 0.00852701 prot_G00232 [chloroplast] + 0.0043989 prot_G00284 [chloroplast] + 0.00411388 prot_G00503 [chloroplast] + 0.00354605 prot_G00579 [chloroplast] + 0.0105973 prot_G00800 [chloroplast] + 0.00334461 prot_G00816 [chloroplast] + 0.00747528 prot_G01199 [chloroplast] + 0.0118793 prot_G01575 [chloroplast] + 0.0170967 prot_G01601 [chloroplast] + 0.0033811 prot_G01636 [chloroplast] + 0.014829 prot_G01779 [chloroplast] + 0.0144323 prot_P56761 [chloroplast] + 0.00342562 prot_P56779 [chloroplast] + 0.00150243 prot_P56781 [chloroplast] + 0.0025454 prot_P56782 [chloroplast] + 0.00239724 prot_P56790 [chloroplast] + 0.00163125 prot_P60129 [chloroplast] + 0.00139477 prot_P61839 [chloroplast] + 0.00161446 prot_P62095 [chloroplast] + 0.00152104 prot_P62100 [chloroplast] + 0.00138054 prot_P62109 [chloroplast] + 0.00172321 prot_P62113 [chloroplast] => O2, oxygen [chloroplast] + 4 H+, proton [thylakoidLumen] + 2 Plastoquinol-9 [chloroplast] | several | 1.10.3.9 | ATTanz_1_CG10110 and ATTanz_1_CG10430 and ATTanz_1_CG11030 and ATTanz_1_CG11040 and ATTanz_1_1G15490 and ATTanz_1_1G42390 and ATTanz_1_1G59910 and ATTanz_1_1G70640 and ATTanz_1_2G14190 and ATTanz_1_2G29960 and ATTanz_1_3G30260 and ATTanz_1_3G46540 and ATTanz_1_4G14150 and AtCg00070 and AtCg00080 and AtCg00220 and AtCg00270 and AtCg00300 and AtCg00550 and AtCg00560 and AtCg00570 and AtCg00580 and AtCg00690 and AtCg00700 | -
photosystem II | 2 H2O, water [chloroplast] + 4 H+, proton [chloroplast] + 4 Photon [chloroplast] + 2 Plastoquinone-9 [chloroplast] + 0.00847227 prot_G00024 [chloroplast] + 0.00585607 prot_G00137 [chloroplast] + 0.00852701 prot_G00232 [chloroplast] + 0.0043989 prot_G00284 [chloroplast] + 0.00411388 prot_G00503 [chloroplast] + 0.00354605 prot_G00579 [chloroplast] + 0.0105973 prot_G00800 [chloroplast] + 0.00334461 prot_G00816 [chloroplast] + 0.00747528 prot_G01199 [chloroplast] + 0.0170967 prot_G01601 [chloroplast] + 0.0266649 prot_G01619 [chloroplast] + 0.0033811 prot_G01636 [chloroplast] + 0.0118793 prot_G01726 [chloroplast] + 0.0144323 prot_P56761 [chloroplast] + 0.00342562 prot_P56779 [chloroplast] + 0.00150243 prot_P56781 [chloroplast] + 0.0025454 prot_P56782 [chloroplast] + 0.00239724 prot_P56790 [chloroplast] + 0.00163125 prot_P60129 [chloroplast] + 0.00139477 prot_P61839 [chloroplast] + 0.00161446 prot_P62095 [chloroplast] + 0.00152104 prot_P62100 [chloroplast] + 0.00138054 prot_P62109 [chloroplast] + 0.00172321 prot_P62113 [chloroplast] => O2, oxygen [chloroplast] + 4 H+, proton [thylakoidLumen] + 2 Plastoquinol-9 [chloroplast] | several | 1.10.3.9 | ATTanz_1_CG10040 and ATTanz_1_CG10500 and ATTanz_1_CG11030 and ATTanz_1_CG11040 and ATTanz_1_1G15490 and ATTanz_1_1G42390 and ATTanz_1_1G59910 and ATTanz_1_1G70640 and ATTanz_1_2G14190 and ATTanz_1_2G29960 and ATTanz_1_3G30260 and ATTanz_1_3G46540 and ATTanz_1_4G14150 and AtCg00070 and AtCg00080 and AtCg00220 and AtCg00270 and AtCg00300 and AtCg00550 and AtCg00560 and AtCg00570 and AtCg00580 and AtCg00690 and AtCg00700 | -
photosystem II | 2 H2O, water [chloroplast] + 4 H+, proton [chloroplast] + 4 Photon [chloroplast] + 2 Plastoquinone-9 [chloroplast] + 0.00847227 prot_G00024 [chloroplast] + 0.00585607 prot_G00137 [chloroplast] + 0.00852701 prot_G00232 [chloroplast] + 0.0043989 prot_G00284 [chloroplast] + 0.00411388 prot_G00503 [chloroplast] + 0.00354605 prot_G00579 [chloroplast] + 0.0105973 prot_G00800 [chloroplast] + 0.00334461 prot_G00816 [chloroplast] + 0.00747528 prot_G01199 [chloroplast] + 0.0033811 prot_G01568 [chloroplast] + 0.0118793 prot_G01589 [chloroplast] + 0.0170967 prot_G01639 [chloroplast] + 0.014829 prot_G01779 [chloroplast] + 0.0144323 prot_P56761 [chloroplast] + 0.00342562 prot_P56779 [chloroplast] + 0.00150243 prot_P56781 [chloroplast] + 0.0025454 prot_P56782 [chloroplast] + 0.00239724 prot_P56790 [chloroplast] + 0.00163125 prot_P60129 [chloroplast] + 0.00139477 prot_P61839 [chloroplast] + 0.00161446 prot_P62095 [chloroplast] + 0.00152104 prot_P62100 [chloroplast] + 0.00138054 prot_P62109 [chloroplast] + 0.00172321 prot_P62113 [chloroplast] => O2, oxygen [chloroplast] + 4 H+, proton [thylakoidLumen] + 2 Plastoquinol-9 [chloroplast] | several | 1.10.3.9 | ATTanz_1_CG10300 and ATTanz_1_CG10430 and ATTanz_1_CG10930 and ATTanz_1_CG10940 and ATTanz_1_1G15490 and ATTanz_1_1G42390 and ATTanz_1_1G59910 and ATTanz_1_1G70640 and ATTanz_1_2G14190 and ATTanz_1_2G29960 and ATTanz_1_3G30260 and ATTanz_1_3G46540 and ATTanz_1_4G14150 and AtCg00070 and AtCg00080 and AtCg00220 and AtCg00270 and AtCg00300 and AtCg00550 and AtCg00560 and AtCg00570 and AtCg00580 and AtCg00690 and AtCg00700 | -
photosystem II | 2 H2O, water [chloroplast] + 4 H+, proton [chloroplast] + 4 Photon [chloroplast] + 2 Plastoquinone-9 [chloroplast] + 0.00847227 prot_G00024 [chloroplast] + 0.00585607 prot_G00137 [chloroplast] + 0.00852701 prot_G00232 [chloroplast] + 0.0043989 prot_G00284 [chloroplast] + 0.00411388 prot_G00503 [chloroplast] + 0.00354605 prot_G00579 [chloroplast] + 0.0105973 prot_G00800 [chloroplast] + 0.00334461 prot_G00816 [chloroplast] + 0.00747528 prot_G01199 [chloroplast] + 0.0033811 prot_G01568 [chloroplast] + 0.0170967 prot_G01639 [chloroplast] + 0.0266649 prot_G01698 [chloroplast] + 0.0118793 prot_G01706 [chloroplast] + 0.0144323 prot_P56761 [chloroplast] + 0.00342562 prot_P56779 [chloroplast] + 0.00150243 prot_P56781 [chloroplast] + 0.0025454 prot_P56782 [chloroplast] + 0.00239724 prot_P56790 [chloroplast] + 0.00163125 prot_P60129 [chloroplast] + 0.00139477 prot_P61839 [chloroplast] + 0.00161446 prot_P62095 [chloroplast] + 0.00152104 prot_P62100 [chloroplast] + 0.00138054 prot_P62109 [chloroplast] + 0.00172321 prot_P62113 [chloroplast] => O2, oxygen [chloroplast] + 4 H+, proton [thylakoidLumen] + 2 Plastoquinol-9 [chloroplast] | several | 1.10.3.9 | ATTanz_1_CG10190 and ATTanz_1_CG10540 and ATTanz_1_CG10930 and ATTanz_1_CG10940 and ATTanz_1_1G15490 and ATTanz_1_1G42390 and ATTanz_1_1G59910 and ATTanz_1_1G70640 and ATTanz_1_2G14190 and ATTanz_1_2G29960 and ATTanz_1_3G30260 and ATTanz_1_3G46540 and ATTanz_1_4G14150 and AtCg00070 and AtCg00080 and AtCg00220 and AtCg00270 and AtCg00300 and AtCg00550 and AtCg00560 and AtCg00570 and AtCg00580 and AtCg00690 and AtCg00700 | -
photosystem II | 2 H2O, water [chloroplast] + 4 H+, proton [chloroplast] + 4 Photon [chloroplast] + 2 Plastoquinone-9 [chloroplast] + 0.00847227 prot_G00024 [chloroplast] + 0.00585607 prot_G00137 [chloroplast] + 0.00852701 prot_G00232 [chloroplast] + 0.0043989 prot_G00284 [chloroplast] + 0.00411388 prot_G00503 [chloroplast] + 0.00354605 prot_G00579 [chloroplast] + 0.0105973 prot_G00800 [chloroplast] + 0.00334461 prot_G00816 [chloroplast] + 0.00747528 prot_G01199 [chloroplast] + 0.0118793 prot_G01575 [chloroplast] + 0.0162694 prot_G01576 [chloroplast] + 0.0266649 prot_G01619 [chloroplast] + 0.0033811 prot_G01664 [chloroplast] + 0.0144323 prot_P56761 [chloroplast] + 0.00342562 prot_P56779 [chloroplast] + 0.00150243 prot_P56781 [chloroplast] + 0.0025454 prot_P56782 [chloroplast] + 0.00239724 prot_P56790 [chloroplast] + 0.00163125 prot_P60129 [chloroplast] + 0.00139477 prot_P61839 [chloroplast] + 0.00161446 prot_P62095 [chloroplast] + 0.00152104 prot_P62100 [chloroplast] + 0.00138054 prot_P62109 [chloroplast] + 0.00172321 prot_P62113 [chloroplast] => O2, oxygen [chloroplast] + 4 H+, proton [thylakoidLumen] + 2 Plastoquinol-9 [chloroplast] | several | 1.10.3.9 | ATTanz_1_CG10110 and ATTanz_1_CG10500 and ATTanz_1_CG10730 and ATTanz_1_CG11260 and ATTanz_1_1G15490 and ATTanz_1_1G42390 and ATTanz_1_1G59910 and ATTanz_1_1G70640 and ATTanz_1_2G14190 and ATTanz_1_2G29960 and ATTanz_1_3G30260 and ATTanz_1_3G46540 and ATTanz_1_4G14150 and AtCg00070 and AtCg00080 and AtCg00220 and AtCg00270 and AtCg00300 and AtCg00550 and AtCg00560 and AtCg00570 and AtCg00580 and AtCg00690 and AtCg00700 | -
photosystem II | 2 H2O, water [chloroplast] + 4 H+, proton [chloroplast] + 4 Photon [chloroplast] + 2 Plastoquinone-9 [chloroplast] + 0.00847227 prot_G00024 [chloroplast] + 0.00585607 prot_G00137 [chloroplast] + 0.00852701 prot_G00232 [chloroplast] + 0.0043989 prot_G00284 [chloroplast] + 0.00411388 prot_G00503 [chloroplast] + 0.00354605 prot_G00579 [chloroplast] + 0.0105973 prot_G00800 [chloroplast] + 0.00334461 prot_G00816 [chloroplast] + 0.00747528 prot_G01199 [chloroplast] + 0.0033811 prot_G01568 [chloroplast] + 0.0170967 prot_G01601 [chloroplast] + 0.0266649 prot_G01696 [chloroplast] + 0.0118793 prot_G01726 [chloroplast] + 0.0144323 prot_P56761 [chloroplast] + 0.00342562 prot_P56779 [chloroplast] + 0.00150243 prot_P56781 [chloroplast] + 0.0025454 prot_P56782 [chloroplast] + 0.00239724 prot_P56790 [chloroplast] + 0.00163125 prot_P60129 [chloroplast] + 0.00139477 prot_P61839 [chloroplast] + 0.00161446 prot_P62095 [chloroplast] + 0.00152104 prot_P62100 [chloroplast] + 0.00138054 prot_P62109 [chloroplast] + 0.00172321 prot_P62113 [chloroplast] => O2, oxygen [chloroplast] + 4 H+, proton [thylakoidLumen] + 2 Plastoquinol-9 [chloroplast] | several | 1.10.3.9 | ATTanz_1_CG10040 and ATTanz_1_CG10590 and ATTanz_1_CG10940 and ATTanz_1_CG11030 and ATTanz_1_1G15490 and ATTanz_1_1G42390 and ATTanz_1_1G59910 and ATTanz_1_1G70640 and ATTanz_1_2G14190 and ATTanz_1_2G29960 and ATTanz_1_3G30260 and ATTanz_1_3G46540 and ATTanz_1_4G14150 and AtCg00070 and AtCg00080 and AtCg00220 and AtCg00270 and AtCg00300 and AtCg00550 and AtCg00560 and AtCg00570 and AtCg00580 and AtCg00690 and AtCg00700 | -
photosystem II | 2 H2O, water [chloroplast] + 4 H+, proton [chloroplast] + 4 Photon [chloroplast] + 2 Plastoquinone-9 [chloroplast] + 0.00847227 prot_G00024 [chloroplast] + 0.00585607 prot_G00137 [chloroplast] + 0.00852701 prot_G00232 [chloroplast] + 0.0043989 prot_G00284 [chloroplast] + 0.00411388 prot_G00503 [chloroplast] + 0.00354605 prot_G00579 [chloroplast] + 0.0105973 prot_G00800 [chloroplast] + 0.00334461 prot_G00816 [chloroplast] + 0.00747528 prot_G01199 [chloroplast] + 0.0033811 prot_G01636 [chloroplast] + 0.0170967 prot_G01639 [chloroplast] + 0.0266649 prot_G01696 [chloroplast] + 0.0118793 prot_G01726 [chloroplast] + 0.0144323 prot_P56761 [chloroplast] + 0.00342562 prot_P56779 [chloroplast] + 0.00150243 prot_P56781 [chloroplast] + 0.0025454 prot_P56782 [chloroplast] + 0.00239724 prot_P56790 [chloroplast] + 0.00163125 prot_P60129 [chloroplast] + 0.00139477 prot_P61839 [chloroplast] + 0.00161446 prot_P62095 [chloroplast] + 0.00152104 prot_P62100 [chloroplast] + 0.00138054 prot_P62109 [chloroplast] + 0.00172321 prot_P62113 [chloroplast] => O2, oxygen [chloroplast] + 4 H+, proton [thylakoidLumen] + 2 Plastoquinol-9 [chloroplast] | several | 1.10.3.9 | ATTanz_1_CG10040 and ATTanz_1_CG10590 and ATTanz_1_CG10930 and ATTanz_1_CG11040 and ATTanz_1_1G15490 and ATTanz_1_1G42390 and ATTanz_1_1G59910 and ATTanz_1_1G70640 and ATTanz_1_2G14190 and ATTanz_1_2G29960 and ATTanz_1_3G30260 and ATTanz_1_3G46540 and ATTanz_1_4G14150 and AtCg00070 and AtCg00080 and AtCg00220 and AtCg00270 and AtCg00300 and AtCg00550 and AtCg00560 and AtCg00570 and AtCg00580 and AtCg00690 and AtCg00700 | -
photosystem II | 2 H2O, water [chloroplast] + 4 H+, proton [chloroplast] + 4 Photon [chloroplast] + 2 Plastoquinone-9 [chloroplast] + 0.00847227 prot_G00024 [chloroplast] + 0.00585607 prot_G00137 [chloroplast] + 0.00852701 prot_G00232 [chloroplast] + 0.0043989 prot_G00284 [chloroplast] + 0.00411388 prot_G00503 [chloroplast] + 0.00354605 prot_G00579 [chloroplast] + 0.00334461 prot_G00816 [chloroplast] + 0.00721216 prot_G01079 [chloroplast] + 0.0106338 prot_G01365 [chloroplast] + 0.0106965 prot_G01588 [chloroplast] + 0.0170967 prot_G01673 [chloroplast] + 0.0266649 prot_G01698 [chloroplast] + 0.0033811 prot_G01740 [chloroplast] + 0.0144323 prot_P56761 [chloroplast] + 0.00342562 prot_P56779 [chloroplast] + 0.00150243 prot_P56781 [chloroplast] + 0.0025454 prot_P56782 [chloroplast] + 0.00239724 prot_P56790 [chloroplast] + 0.00163125 prot_P60129 [chloroplast] + 0.00139477 prot_P61839 [chloroplast] + 0.00161446 prot_P62095 [chloroplast] + 0.00152104 prot_P62100 [chloroplast] + 0.00138054 prot_P62109 [chloroplast] + 0.00172321 prot_P62113 [chloroplast] => O2, oxygen [chloroplast] + 4 H+, proton [thylakoidLumen] + 2 Plastoquinol-9 [chloroplast] | several | 1.10.3.9 | ATTanz_1_CG10360 and ATTanz_1_CG10540 and ATTanz_1_CG11160 and ATTanz_1_CG11250 and ATTanz_1_1G15490 and ATTanz_1_1G42390 and ATTanz_1_1G59910 and ATTanz_1_1G70640 and ATTanz_1_2G14190 and ATTanz_1_2G29960 and ATTanz_1_3G30260 and ATTanz_1_4G28350 and ATTanz_1_5G66040 and AtCg00070 and AtCg00080 and AtCg00220 and AtCg00270 and AtCg00300 and AtCg00550 and AtCg00560 and AtCg00570 and AtCg00580 and AtCg00690 and AtCg00700 | -
photosystem II | 2 H2O, water [chloroplast] + 4 H+, proton [chloroplast] + 4 Photon [chloroplast] + 2 Plastoquinone-9 [chloroplast] + 0.00847227 prot_G00024 [chloroplast] + 0.00585607 prot_G00137 [chloroplast] + 0.00852701 prot_G00232 [chloroplast] + 0.0043989 prot_G00284 [chloroplast] + 0.00411388 prot_G00503 [chloroplast] + 0.00354605 prot_G00579 [chloroplast] + 0.0105973 prot_G00800 [chloroplast] + 0.00334461 prot_G00816 [chloroplast] + 0.00747528 prot_G01199 [chloroplast] + 0.0033811 prot_G01568 [chloroplast] + 0.0170967 prot_G01601 [chloroplast] + 0.0118793 prot_G01706 [chloroplast] + 0.014829 prot_G01779 [chloroplast] + 0.0144323 prot_P56761 [chloroplast] + 0.00342562 prot_P56779 [chloroplast] + 0.00150243 prot_P56781 [chloroplast] + 0.0025454 prot_P56782 [chloroplast] + 0.00239724 prot_P56790 [chloroplast] + 0.00163125 prot_P60129 [chloroplast] + 0.00139477 prot_P61839 [chloroplast] + 0.00161446 prot_P62095 [chloroplast] + 0.00152104 prot_P62100 [chloroplast] + 0.00138054 prot_P62109 [chloroplast] + 0.00172321 prot_P62113 [chloroplast] => O2, oxygen [chloroplast] + 4 H+, proton [thylakoidLumen] + 2 Plastoquinol-9 [chloroplast] | several | 1.10.3.9 | ATTanz_1_CG10190 and ATTanz_1_CG10430 and ATTanz_1_CG10940 and ATTanz_1_CG11030 and ATTanz_1_1G15490 and ATTanz_1_1G42390 and ATTanz_1_1G59910 and ATTanz_1_1G70640 and ATTanz_1_2G14190 and ATTanz_1_2G29960 and ATTanz_1_3G30260 and ATTanz_1_3G46540 and ATTanz_1_4G14150 and AtCg00070 and AtCg00080 and AtCg00220 and AtCg00270 and AtCg00300 and AtCg00550 and AtCg00560 and AtCg00570 and AtCg00580 and AtCg00690 and AtCg00700 | -
photosystem II | 2 H2O, water [chloroplast] + 4 H+, proton [chloroplast] + 4 Photon [chloroplast] + 2 Plastoquinone-9 [chloroplast] + 0.00847227 prot_G00024 [chloroplast] + 0.00585607 prot_G00137 [chloroplast] + 0.00852701 prot_G00232 [chloroplast] + 0.0043989 prot_G00284 [chloroplast] + 0.00411388 prot_G00503 [chloroplast] + 0.00354605 prot_G00579 [chloroplast] + 0.0105973 prot_G00800 [chloroplast] + 0.00334461 prot_G00816 [chloroplast] + 0.00747528 prot_G01199 [chloroplast] + 0.0033811 prot_G01636 [chloroplast] + 0.0170967 prot_G01639 [chloroplast] + 0.0118793 prot_G01706 [chloroplast] + 0.014829 prot_G01779 [chloroplast] + 0.0144323 prot_P56761 [chloroplast] + 0.00342562 prot_P56779 [chloroplast] + 0.00150243 prot_P56781 [chloroplast] + 0.0025454 prot_P56782 [chloroplast] + 0.00239724 prot_P56790 [chloroplast] + 0.00163125 prot_P60129 [chloroplast] + 0.00139477 prot_P61839 [chloroplast] + 0.00161446 prot_P62095 [chloroplast] + 0.00152104 prot_P62100 [chloroplast] + 0.00138054 prot_P62109 [chloroplast] + 0.00172321 prot_P62113 [chloroplast] => O2, oxygen [chloroplast] + 4 H+, proton [thylakoidLumen] + 2 Plastoquinol-9 [chloroplast] | several | 1.10.3.9 | ATTanz_1_CG10190 and ATTanz_1_CG10430 and ATTanz_1_CG10930 and ATTanz_1_CG11040 and ATTanz_1_1G15490 and ATTanz_1_1G42390 and ATTanz_1_1G59910 and ATTanz_1_1G70640 and ATTanz_1_2G14190 and ATTanz_1_2G29960 and ATTanz_1_3G30260 and ATTanz_1_3G46540 and ATTanz_1_4G14150 and AtCg00070 and AtCg00080 and AtCg00220 and AtCg00270 and AtCg00300 and AtCg00550 and AtCg00560 and AtCg00570 and AtCg00580 and AtCg00690 and AtCg00700 | -

Subsystem: Lightreactions